One subsystem of Path2Models BMID000000140754, a genome-scale metabolic model of Leuconostoc citreum (strain KM20): 1 reaction and 2 genes.
The model assigns no subsystems; reactions are grouped by the KEGG pathway of their KEGG reaction, so a group may be only a fragment of its pathway. Arrows are two-way because the pipeline did not curate directions.

- chorismate(2-) ⇌ isochorismate(2-) in the intracellular. chorismate hydroxymutase (EC 5.4.4.2, 5.4.99.6), encoded by LCK_00953 or MetaCyc_GHNF_972_MONOMER.

Genes: LCK_00953, MetaCyc_GHNF_972_MONOMER

Subsystem: Biosynthesis of siderophore group nonribosomal peptides